1283.980 (emmamglass/PATHGENN): Folate biosynthesis
Organism: Staphylococcus haemolyticus
16 reactions and 16 genes.
The model file names no subsystems; reactions are grouped by the subsystem or pathway that their identifiers have in BiGG, VMH, KEGG or MetaCyc, so a group may be only a fragment of its pathway.
The model names genes by KEGG entries, such as sha:SH2185. These are probably homologs, not this organism's own genes.

1. Aminodeoxychorismate Synthase, EC 2.6.1.85
   L-Glutamine + Chorismate ⇌ ADC + L-Glutamate  (cytosol)
   Genes: sha:SH2185 or shh:ShL2_02032

2. 7,8-dihydrofolate synthetase, EC 6.3.2.12, 6.3.2.17
   Dihydropteroate + ATP + L-Glutamate → Dihydrofolate + ADP + Phosphate + H+  (cytosol)
   Genes: tte:TTE0783 or sha:SH1264

3. Aminodeoxychorismate Lyase, EC 4.1.3.38
   ADC → ABEE + Pyruvate + H+  (cytosol)
   Genes: sha:SH2183

4. (2-amino-4-hydroxy-7,8-dihydropteridin-6-yl)methyl-diphosphate:4-aminobenzoate 2-amino-4-hydroxydihydropteridine-6-methenyltransferase, EC 2.5.1.15
   2-Amino-4-hydroxy-6-hydroxymethyl-7-8-dihydropteridinediphosphate + ABEE → PPi + Dihydropteroate  (cytosol)
   Genes: shh:ShL2_02282

5. 2-Amino-4-hydroxy-6-hydroxymethyl-7,8-dihydropteridine:4-, EC 2.5.1.15
   6-hydroxymethyl dihydropterin + ABEE ⇌ H2O + Dihydropteroate  (cytosol)
   Genes: shh:ShL2_02282

6. Gtp 8,9-Hydrolase, EC 3.5.4.16
   H2O + GTP → Formamidopyrimidine nucleoside triphosphate + H+  (cytosol)
   Genes: shom:EGX58_03345 or gsa:FOC50_08435

7. Formamidopyrimidine Nucleoside Triphosphate Amidohydrolase, EC 3.5.4.16
   H2O + Formamidopyrimidine nucleoside triphosphate ⇌ 2,5-Diaminopyrimidine nucleoside triphosphate + Formate + H+  (cytosol)
   Genes: shom:EGX58_03345 or gsa:FOC50_08435

8. 2,5-Diaminopyrimidine Nucleoside Triphosphate Mutase, EC 3.5.4.16
   2,5-Diaminopyrimidine nucleoside triphosphate ⇌ 2,5-Diamino-6-(5'-triphosphoryl-3',4'-trihydroxy-2'-oxopentyl)- amino-4-oxopyrimidine  (cytosol)
   Genes: shom:EGX58_03345 or gsa:FOC50_08435

9. 2-Amino-4-Hydroxy-6-(Erythro-1,2,3-Trihydroxypropyl) Dihydropteridine Triphosphate Hydrolase, EC 3.5.4.16
   2,5-Diamino-6-(5'-triphosphoryl-3',4'-trihydroxy-2'-oxopentyl)- amino-4-oxopyrimidine → H2O + 7,8-Dihydroneopterin 3'-triphosphate  (cytosol)
   Genes: shom:EGX58_03345 or gsa:FOC50_08435

10. 2-Amino-4-Hydroxy-6-(Erythro-1,2,3-Trihydroxypropyl) Dihydropteridine Triphosphate Phosphohydrolase (Alkaline Optimum), EC 3.1.3.1
   7,8-Dihydroneopterin 3'-triphosphate + 3 H2O → Dihydroneopterin + 3 Phosphate + 2 H+  (cytosol)
   Genes: shh:ShL2_00309 or llm:llmg_1854

11. Dihydroneopterin Aldolase, EC 4.1.2.25
   Dihydroneopterin ⇌ Glycolaldehyde + 6-hydroxymethyl dihydropterin  (cytosol)
   Genes: shh:ShL2_02281

12. 2-amino-4-hydroxy-6-hydroxymethyldihydropteridine diphosphokinase, EC 2.7.6.3
   ATP + 6-hydroxymethyl dihydropterin ⇌ AMP + 2 H+ + 2-Amino-4-hydroxy-6-hydroxymethyl-7-8-dihydropteridinediphosphate  (cytosol)
   Genes: sha:SH2494

13. 2-Amino-4-Hydroxy-6-(Erythro-1,2,3-Trihydroxypropyl) Dihydropteridine Triphosphate Lyase, EC 4.2.3.12
   7,8-Dihydroneopterin 3'-triphosphate ⇌ Triphosphate + 6-Pyruvoyltetrahydropterin  (cytosol)
   Genes: sha:SH2187 or sha:SH0157

14. 7,8-Dihydroneopterin 3'-Triphosphate Acetaldehyde-Lyase (6-Carboxy-5,6,7,8-Tetrahydropterin And Triphosphate-Forming), EC 4.1.2.50
   H2O + 7,8-Dihydroneopterin 3'-triphosphate ⇌ 2-amino-4-oxo-3,4,5,6,7,8-hexahydropteridine-6-carboxylate + H+ + Acetaldehyde + Triphosphate  (cytosol)
   Genes: sha:SH2187 or sha:SH0157

15. 7-carboxy-7-carbaguanine:ammonia ligase (ADP-forming), EC 6.3.4.20
   2-amino-4-oxo-4,7-dihydro-3H-pyrrolo[2,3-d]pyrimidine-5-carboxylate + ATP + NH3 → 7-Cyano-7-deazaguanine + H2O + ADP + Phosphate + H+  (cytosol)
   Genes: sha:SH2186

16. Molybdenum Cofactor Biosynthesis Protein 1, EC 4.1.99.18
   H2O + GTP → 8-amino-2,12,12-trihydroxy-4,4a,5a,6,9,10,11,11a,12,12a-decahydro-[1,3,2]dioxaphosphinino[4',5':5,6]pyrano[3,2-g]pteridine 2-oxide + PPi + H+  (cytosol)
   Genes: sha:SH0784

Genes: tte:TTE0783, sha:SH1264, sha:SH2185, shh:ShL2_02032, shh:ShL2_00309, llm:llmg_1854, shom:EGX58_03345, gsa:FOC50_08435, sha:SH2183, shh:ShL2_02282, sha:SH2187, sha:SH0157, sha:SH2186, sha:SH2494, sha:SH0784, shh:ShL2_02281